lane121s003962_megahit (franciscozorrilla/soil_auxo), a genome-scale metabolic model of an organism or community that the file does not name: subsystems with one or two reactions
The model file names no subsystems; reactions are grouped by the subsystem or pathway that their identifiers have in BiGG, VMH, KEGG or MetaCyc, so a group may be only a fragment of its pathway.

- 2-Oxoglutarate + H+ + Isochorismate <=> 2-Succinyl-6-hydroxy-2,4-cyclohexadiene-1-carboxylate + CO2 + Pyruvate in the cytosol. 2 succinyl 6 hydroxy 2 4 cyclohexadiene 1 carboxylate synthase (EC 2.2.1.9, 2.5.1.64, 4.1.1.71, 4.1.3.-, 4.2.99.20), no gene assigned.
Subsystem: Ubiquinone and other terpenoid-quinone biosynthesis

- (R)-3-Hydroxyoctanoyl-[acyl-carrier protein] + CoA <=> Acyl carrier protein + (R)-Hydroxyoctanoyl-CoA in the cytosol. 3 Hydroxyacyl ACPCoA Transacylase, no gene assigned.
- 3-Oxooctanoyl-CoA + H+ + NADPH <=> (R)-Hydroxyoctanoyl-CoA + NADP+ in the cytosol. 3R  3 Hydroxyacyl CoANADP oxidoreductase (EC 1.1.1.36), no gene assigned.
Subsystem: PHAs Metabolism

- CoA + 3-Oxoadipyl-CoA => Acetyl-CoA + Succinyl-CoA in the cytosol. 3-oxoadipyl-CoA thiolase (EC 2.3.1.16, 2.3.1.174), encoded by k141_1034_flag_1_multi_5_0000_len_5999_1 or k141_764_flag_1_multi_5_0000_len_4599_5.
Subsystem: Benzoate degradation

- 4-Hydroxy-benzyl alcohol + NAD+ <=> 4-Hydroxybenzaldehyde + H+ + NADH in the cytosol. 4 hydroxy benzyl alcohol dehydrogenase, no gene assigned.
Subsystem: Cofactor and Prosthetic Group Biosynthesis, Thiamine Metabolism

- R Acetoin + CoA + NAD+ => Acetaldehyde + Acetyl-CoA + H+ + NADH in the cytosol. Acetoin dehydrogenase, encoded by k141_1581_flag_1_multi_5_0000_len_6028_7 or (k141_1393_flag_1_multi_5_0000_len_5960_2 and k141_1393_flag_1_multi_5_0000_len_5960_3 and k141_1420_flag_1_multi_5_0000_len_4280_6).
Subsystem: Alternate Carbon, Butanediol Metabolism

- Acetyl phosphate + H2O => Acetate + H+ + Phosphate in the cytosol. Acylphosphatase (2) (EC 3.6.1.7), encoded by k141_1594_flag_1_multi_4_0000_len_3785_2.
Subsystem: Pyruvate Met

- Adenosyl cobinamide + H2O <=> Adenosyl-cobyric acid + 1-Aminopropan-2-ol in the cytosol. MNXR85327 (EC 3.5.1.90), no gene assigned.
Subsystem: Vitamins & Cofactor Biosynthesis

- 5-amino-1-(5-phospho-D-ribosyl)imidazole + H2O => 4-Amino-5-hydroxymethyl-2-methylpyrimidine + Glycolaldehyde + 0.5 O2 + Phosphate in the cytosol. 4 amino 5 hydroxymethyl 2 methylpyrimidine synthetase, encoded by k141_371_flag_1_multi_6_0000_len_4639_6.
Subsystem: Coenzymes and prosthetic groups

- 5-amino-1-(5-phospho-D-ribosyl)imidazole + ATP + CO2 + H2O => 5-amino-1-(5-phospho-D-ribosyl)imidazole-4-carboxylate + ADP + 2 H+ + Phosphate in the cytosol. Phosphoribosylaminoimidazole carboxylase  ATP dependent, encoded by k141_1545_flag_1_multi_6_0000_len_16291_4 and k141_1545_flag_1_multi_6_0000_len_16291_5.
Subsystem: Purine metabolism (De novo)

- H+ + NADH + Propanal <=> NAD+ + 1-Propanol in the cytosol. Alcohol dehydrogenase Propanal (EC 1.1.1.1, 1.1.1.2, 1.1.1.202, 1.1.1.21, 1.1.1.51), encoded by k141_1550_flag_1_multi_6_0000_len_6477_7.
- CoA + NAD+ + Propanal => H+ + NADH + Propanoyl-CoA in the cytosol. Methylmalonate-semialdehyde dehydrogenase (propanol) (EC 1.2.1.87), encoded by k141_1133_flag_1_multi_5_9041_len_5814_6.
Subsystem: 1 2 Propanediol Catabolism

- Formaldehyde + H2O + NAD+ => Formate + 2 H+ + NADH in the cytosol. Aldehyde dehydrogenase  formaldehyde  NAD (EC 1.2.1.46), encoded by k141_1317_flag_1_multi_6_0000_len_4415_3.
- Ethanolamine + Reduced FMN + O2 => Acetaldehyde + FMN C17H19N4O9P + Nitrite + 6 H+ in the cytosol. Nitronate Monooxygenase, no gene assigned.
Subsystem: Redox Metabolism

- Allantoin [extracellular space] + H+ [extracellular space] => Allantoin [cytosol] + H+ [cytosol]. Allantoin transport in via proton symport, encoded by k141_79_flag_1_multi_4_0000_len_2217_1.
Subsystem: Purine metabolism

- Arsenate + Reduced thioredoxin + 2 H+ => Arsenite + H2O + Oxidized thioredoxin in the cytosol. Arsenate reductase (thioredoxin) (EC 1.20.4.1, 1.20.4.4), encoded by k141_1184_flag_0_multi_4_6007_len_1834_3.
Subsystem: arsenate detoxification II

- N-Carbamoyl-beta-alanine + H2O + 2 H+ => Beta-Alanine + CO2 + Ammonium in the cytosol. Beta-ureidopropionase (EC 3.5.1.6), no gene assigned.
Subsystem: Pyrimidine metabolism

- 2 Hydrogen peroxide => 2 H2O + O2 in the cytosol. Catalase (EC 1.11.1.21, 1.11.1.6), encoded by k141_1229_flag_1_multi_5_9232_len_6988_5 or k141_863_flag_1_multi_6_0000_len_8982_8.
- 2 H+ + 2 Superoxide anion => Hydrogen peroxide + O2 in the cytosol. Superoxide dismutase (EC 1.15.1.1), encoded by k141_1689_flag_1_multi_6_0000_len_8478_4 or k141_849_flag_1_multi_6_0000_len_2532_2.
Subsystem: ROS Detoxification

- Cellobiose + Phosphate <=> D-Glucose 1-phosphate + D-Glucose in the cytosol. Cellobiose phosphorylase (EC 2.4.1.20), encoded by k141_33_flag_1_multi_5_0000_len_6364_5.
Subsystem: Cellulose Metabolism

- Choline + FAD => Betaine aldehyde + FADH2 in the cytosol. Choline dehydrogenase  FAD dependent (EC 1.1.99.1), encoded by k141_1550_flag_1_multi_6_0000_len_6477_7.
Subsystem: Other function

- Dihydroneopterin => 2 Amino 4 hydroxy 6 hydroxymethyl 7 8 dihydropteridine + Glycolaldehyde in the cytosol. Dihydroneopterin aldolase, encoded by k141_515_flag_1_multi_4_0000_len_4615_2.
Subsystem: Folate biosynthesis

- 1,2-Dihydroxy-1,2-dihydrophenylacetyl-CoA + CoA + 2 H2O => (3S)-3-Hydroxyadipyl-CoA + Acetyl-CoA + Hydrogen + H+ in the cytosol. 1,2-Dihydroxy-1,2-dihydrophenylacetyl-CoA Hydratase/Isomerase/Ketothiolase complex, encoded by k141_1034_flag_1_multi_5_0000_len_5999_1 and k141_1350_flag_1_multi_6_0000_len_5005_3 and k141_328_flag_1_multi_6_0000_len_8800_3.
- (3S)-3-Hydroxyadipyl-CoA => Hydrogen + 3-Oxoadipyl-CoA in the cytosol. 3-hydroxyadipyl-CoA dehydrogenase, no gene assigned.
Subsystem: Phenylacetyl-CoA pathway

- GTP + 3 H2O => 2 5 Diamino 6 hydroxy 4 5 phosphoribosylamino pyrimidine + Formate + 2 H+ + Diphosphate in the cytosol. GTP cyclohydrolase II, encoded by k141_916_flag_1_multi_4_0000_len_4868_3.
- 2 5 Diamino 6 hydroxy 4 5 phosphoribosylamino pyrimidine + H2O + H+ => 5-Amino-6-(5'-phosphoribosylamino)uracil + Ammonium in the cytosol. Diaminohydroxyphosphoribosylaminopyrimidine deaminase, encoded by k141_484_flag_1_multi_5_0000_len_7046_6.
Subsystem: Riboflavin metabolism

- D-2,3-Diketo 4-deoxy-epi-inositol + H2O => 2-Deoxy-5-keto-D-gluconic acid + H+ in the cytosol. D-2,3-Diketo 4-deoxy-epi-inositol dehydratase (EC 3.7.1), encoded by k141_1323_flag_1_multi_5_9857_len_3993_2 and k141_1494_flag_1_multi_4_0000_len_3850_3.
- CoA + Malonate semialdehyde + NAD+ => Acetyl-CoA + CO2 + NADH in the cytosol. Methylmalonate-semialdehyde dehydrogenase (malonic semialdehyde) (EC 1.2.1.18, 1.2.1.27), encoded by k141_1133_flag_1_multi_5_9041_len_5814_6.
Subsystem: Inositol Metabolism

- L-Cysteine <=> D-Cysteine in the cytosol. Cysteine racemase, no gene assigned.
Subsystem: Alternate Carbon and Nitrogen source, D Amino acids Metabolism

- ATP + 9 CoA + 8 FAD + 8 H2O + 8 NAD+ + Octadecanoate (n-C18:0) => 9 Acetyl-CoA + AMP + 8 FADH2 + 8 H+ + 8 NADH + Diphosphate in the cytosol. Fatty acid oxidation (octadecanoate), no gene assigned.
- Decanoate (n-C10:0) + 3 H+ + Malonyl CoA + 2 NADPH => CO2 + CoA + Dodecanoate (n-C12:0) + H2O + 2 NADP+ in the cytosol. Fatty acid synthase  n C120 (EC 2.3.1.85), no gene assigned.
Subsystem: Fatty Acid Metabolism

- Formate + NAD+ => CO2 + NADH in the cytosol. Formate dehydrogenase (EC 1.2.1.2), encoded by k141_1360_flag_1_multi_4_0000_len_4197_2 or k141_56_flag_1_multi_4_0000_len_3292_3 or (k141_1360_flag_1_multi_4_0000_len_4197_2 and k141_481_flag_1_multi_4_0000_len_2018_2).
Subsystem: Methane metabolism

- Iron (Fe3+) + Pyoverdine P putida specific <=> Ferrypyoverdine P putida KT2440 specific in the extracellular space. Ferripyoverdine complex formation  P putida KT2440 specific, spontaneous (no gene).
Subsystem: Iron uptake and metabolism

- L-fuculose [extracellular space] + Phosphoenolpyruvate [cytosol] => L-Fuculose 1-phosphate [cytosol] + Pyruvate [cytosol]. FUCpts, no gene assigned.
Subsystem: PEP-dependent transporter

- Beta D-Galactose => D-Galactose in the cytosol. Aldose 1-epimerase (galactose) (EC 5.1.3.3), encoded by k141_54_flag_1_multi_5_0000_len_4529_1.
Subsystem: Galactose metabolism

- Beta D-Galactose [extracellular space] + H+ [extracellular space] => Beta D-Galactose [cytosol] + H+ [cytosol]. GALt2_3, no gene assigned.
- H+ [extracellular space] + D-Sorbitol [extracellular space] => H+ [cytosol] + D-Sorbitol [cytosol]. D sorbitol transport in via proton symport, no gene assigned.
Subsystem: Secondary transporters

- S Aminomethyldihydrolipoylprotein CH6NS2X + 5,6,7,8-Tetrahydrofolate => Dihydrolipolprotein H2S2X + 5,10-Methylenetetrahydrofolate + Ammonium in the cytosol. Glycine cleavage complex (EC 2.1.2.10), encoded by k141_1483_flag_1_multi_5_0000_len_6059_4.
Subsystem: One carbon pool by folate

- Adenosyl cobinamide + GTP <=> Adenosyl cobinamide phosphate + GDP + H+ in the cytosol. GDOCBIK, no gene assigned.
Subsystem: Vitamin B12 and protoheme metabolism

- 5 L Glutamyl L alanine => 5-Oxoproline + L-Alanine in the cytosol. GGLUCT2, no gene assigned.
Subsystem: Membrane Metabolism

- (R)-S-Lactoylglutathione <=> Reduced glutathione + Methylglyoxal in the cytosol. Glyoxalase I; Ni-dependent (EC 4.4.1.5), encoded by k141_1265_flag_1_multi_4_0000_len_1231_2.
- D-Fructose 6-phosphate + Phosphate => Acetyl phosphate + D-Erythrose 4-phosphate + H2O in the cytosol. Phosphoketolase (fructose-6-phosphate utilizing), no gene assigned.
Subsystem: Calvin cycle/Pentose phosphate pathway

- Alpha D-glucose <=> D-Glucose in the cytosol. Aldose 1-epimerase (EC 5.1.3.3), encoded by k141_54_flag_1_multi_5_0000_len_4529_1.
Subsystem: Carbohydrate Metabolism

- 2-Hydroxyhepta-2-4-dienedioate <=> 2-Oxohept-3-ene-1,7-dioate in the cytosol. 2-hydroxyhepta-2,4-diene-1,7-dioate isomerase, encoded by k141_1576_flag_1_multi_6_0000_len_11864_3.
- 2-Oxohept-3-ene-1,7-dioate + H2O => 2,4-Dihydroxyhept-2-enedioate in the cytosol. 2-oxo-hept-3-ene-1,7-dioate hydratase (EC 4.2.1.-), encoded by k141_1562_flag_1_multi_4_0000_len_2790_3.
Subsystem: Tyrosine metabolism

- Hydroxymethylglutaryl CoA => Acetoacetate + Acetyl-CoA in the cytosol. Hydroxymethylglutaryl-CoA lyase (EC 4.1.3.4), no gene assigned.
Subsystem: Terpenoid backbone biosynthesis

- Mercaptopyruvate + Sulfite => Pyruvate + Thiosulfate in the cytosol. 3-Mercaptopyruvate:Cyanide Sulfurtransferase, no gene assigned.
Subsystem: Sulfite metabolism

- Isocitrate + NAD+ <=> 2-Oxoglutarate + CO2 + NADH in the cytosol. Isocitrate dehydrogenase (NAD) (EC 1.1.1.286, 1.1.1.41), encoded by k141_1404_flag_1_multi_6_0000_len_1933_2.
Subsystem: Citrate cycle (TCA cycle)

- Acetyl-CoA + 20 H+ + 7 Malonyl CoA + 14 NADPH => 7 CO2 + 8 CoA + 6 H2O + Hexadecanoate (n-C16:0) + 14 NADP+ in the cytosol. B-ketoacyl synthetase (palmitate, n-C16:0) (EC 2.3.1.41, 2.3.1.85), encoded by (k141_491_flag_1_multi_4_0000_len_13166_1 and k141_491_flag_1_multi_4_0000_len_13166_2 and k141_491_flag_1_multi_4_0000_len_13166_4) or (k141_491_flag_1_multi_4_0000_len_13166_1 and k141_491_flag_1_multi_4_0000_len_13166_2 and k141_491_flag_1_multi_4_0000_len_13166_4 and k141_983_flag_1_multi_4_0000_len_1915_3).
Subsystem: Fatty acid elongation

- L-Methionine <=> D-Methionine in the cytosol. METRR, no gene assigned.
Subsystem: Cysteine and methionine metabolism

- D-Glucose 6-phosphate => 1D-myo-Inositol 1-phosphate in the cytosol. Myo Inositol 1 phosphate synthase (EC 5.5.1.4), no gene assigned.
Subsystem: Inositol phosphate metabolism

- ATP + Deamino-NAD+ + L-Glutamine + H2O => AMP + L-Glutamate + H+ + NAD+ + Diphosphate in the cytosol. Nicotinate-mononucleotide adenylyltransferase (EC 6.3.5.1), encoded by k141_251_flag_1_multi_5_0000_len_4978_3.
- Phosphate + N Ribosylnicotinamide <=> H+ + Nicotinamide + Alpha-D-Ribose 1-phosphate in the cytosol. Purine nucleoside phosphorylase (EC 2.4.2.1), encoded by k141_1622_flag_1_multi_5_0000_len_2273_1.
Subsystem: NAD Metabolism

- ATP + H2O => ADP + H+ + Phosphate in the cytosol. Nucleoside-triphosphatase (ATP) (EC 3.6.1.15, 3.6.1.3, 3.6.1.5, 3.6.1.8, 3.6.3.1, 3.6.3.10, 3.6.3.11, 3.6.3.12, 3.6.3.14, 3.6.3.15, 3.6.3.16, 3.6.3.17, 3.6.3.18, 3.6.3.19, 3.6.3.2, 3.6.3.20, 3.6.3.21, 3.6.3.22, 3.6.3.23, 3.6.3.24, 3.6.3.25, 3.6.3.26, 3.6.3.27, 3.6.3.28, 3.6.3.29, 3.6.3.3, 3.6.3.30, 3.6.3.31, 3.6.3.32, 3.6.3.33, 3.6.3.34, 3.6.3.35, 3.6.3.36, 3.6.3.37, 3.6.3.38, 3.6.3.39, 3.6.3.4, 3.6.3.40, 3.6.3.41, 3.6.3.42, 3.6.3.43, 3.6.3.44, 3.6.3.46, 3.6.3.47, 3.6.3.48, 3.6.3.49, 3.6.3.5, 3.6.3.50, 3.6.3.51, 3.6.3.52, 3.6.3.53, 3.6.3.54, 3.6.3.6, 3.6.3.7, 3.6.3.8, 3.6.3.9, 3.6.4.1, 3.6.4.10, 3.6.4.11, 3.6.4.12, 3.6.4.13, 3.6.4.2, 3.6.4.3, 3.6.4.4, 3.6.4.5, 3.6.4.6, 3.6.4.7, 3.6.4.8, 3.6.4.9), encoded by k141_570_flag_1_multi_7_0000_len_3609_1.
- ATP + H2O => ADP + H+ + Phosphate in the cytosol. ATP maintenance requirement (EC 3.6.1.15, 3.6.1.3, 3.6.1.5), no gene assigned.
Subsystem: Biomass and maintenance functions

- 5-Oxoproline + ATP + 2 H2O => ADP + L-Glutamate + H+ + Phosphate in the cytosol. 5-Oxoproline amidohydrolase (ATP-hydrolysing) (ir) (EC 3.5.2.9), encoded by k141_928_flag_1_multi_6_0000_len_6664_1.
Subsystem: Glutathione metabolism

- 5-Carboxy-2-oxohept-3-enedioate + H+ => 2-Hydroxyhepta-2-4-dienedioate + CO2 in the cytosol. OPET decarboxylase, encoded by k141_1576_flag_1_multi_6_0000_len_11864_3.
Subsystem: Aromatic Acid Breakdown

- H+ + Oxalate => CO2 + Formate in the cytosol. Oxalate decarboxylase (EC 4.1.1.2), encoded by k141_66_flag_1_multi_6_0000_len_6171_4.
Subsystem: Photorespiration/Glyoxylate Degredation

- 2-Oxoglutarate + Pyridoxamine 5'-phosphate => D-Glutamate + Pyridoxal 5'-phosphate in the cytosol. P52O, no gene assigned.
- O2 + Pyridoxine => Hydrogen peroxide + Pyridoxal in the cytosol. Pyridoxine oxidase (EC 1.1.3.12, 1.4.3.5), no gene assigned.
Subsystem: Vitamin B6 metabolism

- ATP + Bicarbonate + Pyruvate => ADP + H+ + Oxaloacetate + Phosphate in the cytosol. Pyruvate carboxylase (EC 6.4.1.1), encoded by k141_1627_flag_1_multi_5_0000_len_7759_3 or k141_562_flag_1_multi_6_0000_len_6855_3.
Subsystem: TCA cycle

- Hydrogen + O2 + Phenylacetyl-CoA => 1,2-Dihydroxy-1,2-dihydrophenylacetyl-CoA in the cytosol. Phenylacetyl-CoA oxygenase/reductase, encoded by k141_535_flag_1_multi_5_0000_len_5057_1 and k141_844_flag_1_multi_5_0000_len_2757_1.
Subsystem: Phenylalanine metabolism

- ATP + Bicarbonate + Propanoyl-CoA => ADP + H+ + (S)-Methylmalonyl-CoA + Phosphate in the cytosol. Propionyl-CoA carboxylase (EC 6.4.1.3), encoded by k141_1503_flag_1_multi_6_0000_len_9234_7.
Subsystem: Propanoate metabolism

- H2O + Raffinose => D-Fructose + Melibiose in the cytosol. Raffinose hydrolyzing enzyme (EC 3.2.1.26), no gene assigned.
Subsystem: Raffinose Metabolism

- NAD+ + D-Sorbitol => D-Fructose + H+ + NADH in the cytosol. D sorbitol dehydrogenase  D fructose producing (EC 1.1.1.14, 1.1.1.15), encoded by k141_1050_flag_1_multi_6_0000_len_14179_11.
Subsystem: Fructose and mannose metabolism

- Pyruvate + L-Serine => L-Alanine + Hydroxypyruvate in the cytosol. Serine-pyruvate aminotransferase (EC 2.6.1.51), encoded by k141_972_flag_0_multi_3_9765_len_1670_2.
Subsystem: Alanine, aspartate and glutamate metabolism

- Glycine betaine + Phosphate + Reduced thioredoxin + H+ => Acetyl phosphate + H2O + Trimethylamine + Oxidized thioredoxin in the cytosol. SR5, no gene assigned.
- 2-Oxoglutarate + D-Alanine <=> D-Glutamate + Pyruvate in the cytosol. D-alanine transaminase (EC 2.6.1.21), no gene assigned.
Subsystem: Stickland Reaction

- H+ + NADPH + Succinyl-CoA <=> CoA + NADP+ + Succinic semialdehyde in the cytosol. Succinyl-coA reductase (NADPH) (EC 1.2.1.76), encoded by k141_54_flag_1_multi_5_0000_len_4529_2.
Subsystem: Oxidoreduction of electron transfer metabolites

- 6 Reduced ferredoxin + 8 H+ + Sulfite => 6 Oxidized ferredoxin + 3 H2O + Hydrogen sulfide in the cytosol. Ferredoxin-sulfite reductase (EC 1.8.7.1), no gene assigned.
Subsystem: Sulfur Cysteine and methionine metabolism

- Hydrogen peroxide + Reduced thioredoxin => 2 H2O + Oxidized thioredoxin in the cytosol. Hydrogen peroxide reductase (thioredoxin) (EC 1.11.1.15, 1.11.1.16), encoded by k141_961_flag_1_multi_4_0000_len_3992_2 or (k141_258_flag_1_multi_5_0000_len_2763_2 and k141_961_flag_1_multi_4_0000_len_3992_2).
Subsystem: Cofactor and Prosthetic Group Metabolism

- 2-Oxoglutarate + L-Tryptophan <=> L-Glutamate + Indolepyruvate in the cytosol. Tryptophan transaminase (EC 2.6.1.27), encoded by k141_1158_flag_1_multi_5_0000_len_9744_3 or k141_1177_flag_1_multi_5_0000_len_4240_1 or k141_1232_flag_1_multi_6_0000_len_1223_1 or k141_1363_flag_1_multi_5_0000_len_5346_2.
Subsystem: Tryptophan metabolism

- H2O + 2 H+ + Urea => CO2 + 2 Ammonium in the cytosol. Urease (EC 3.5.1.5), encoded by (k141_1667_flag_1_multi_5_0000_len_3585_1 and k141_91_flag_1_multi_6_0000_len_5147_5) or (k141_1667_flag_1_multi_5_0000_len_3585_4 and k141_1667_flag_1_multi_5_0000_len_3585_5).
Subsystem: UREA CYCLE